One subsystem of AGORA2 Staphylococcus aureus A8796, a genome-scale metabolic model of Staphylococcus aureus A8796, version 2.01: 5 reactions and 4 genes.

- ATP + H+ + Propionate → Propinol adenylate + Diphosphate in the cytosol. Propanoate:CoA ligase (AMP-forming) irreversible, encoded by SLAG_RS09870.
- Propinol adenylate + CoA ⇌ AMP + H+ + Propanoyl-CoA in the cytosol. Propinol Adenylate:Coa Ligase (AMP-Forming) Ec:6.2.1.17 Ec:6.2.1.1, encoded by SLAG_RS09870.
- ATP + D-glycerate → 3-Phospho-D-glycerate + ADP + H+ in the cytosol. ATP:(R)-Glycerate 3-Phosphotransferase Ec:2.7.1.31, encoded by SLAG_RS10715 or SLAG_RS05520.
- Isocitrate + NADP+ ⇌ oxalatosuccinate(3-) + H+ + NADPH in the cytosol. Isocitrate:NADP+ Oxidoreductase (Decarboxylating) Ec:1.1.1.42, encoded by SLAG_RS10085.
- oxalatosuccinate(3-) + H+ → 2-Oxoglutarate + CO2 in the cytosol. Oxalosuccinate:NADP+ Oxidoreductase (Decarboxylating) Ec:1.1.1.42, encoded by SLAG_RS10085.

Subsystem: Unassigned